Pathway: Microbial metabolism in diverse environments - Andrographis paniculata (part 2 of 2)
KEGG pathway apan01120
Organism: Andrographis paniculata (Eukaryotes > Plants > Eudicots > Acanthus family)
Projected from a reference pathway through KEGG orthologs, so not all of it need apply to this organism.

[Further reactions]
2-Oxoglutarate <=> Succinyl-CoA. 2-Oxoglutarate + CoA + NAD+ <=> Succinyl-CoA + CO2 + NADH + H+ (R08549, EC 1.2.1.105). Catalysed by 2-oxoglutarate dehydrogenase E1 component: 127246736, 127263692; dihydrolipoyl dehydrogenase: 127250125, 127250682, 127261244; 2-oxoglutarate dehydrogenase E2 component (dihydrolipoamide succinyltransferase): 127251868, 127264968.
L-Glutamate <=> 4-Aminobutanoate. L-Glutamate <=> 4-Aminobutanoate + CO2 (R00261, EC 4.1.1.15). Catalysed by glutamate decarboxylase: 127242480, 127242488, 127246041, 127248728, 127252887, 127257796.
4-Aminobutanoate <=> Succinate semialdehyde. 4-Aminobutanoate + Pyruvate <=> Succinate semialdehyde + L-Alanine (R10178, EC 2.6.1.96). Catalysed by 4-aminobutyrate---pyruvate transaminase: 127262694.
L-Glutamate <=> L-Glutamyl-tRNA(Glu). tRNA(Glu) + L-Glutamate + ATP <=> L-Glutamyl-tRNA(Glu) + Diphosphate + AMP (R05578, EC 6.1.1.17). Catalysed by glutamyl-tRNA synthetase: 127247675, 127253582, 127262488.
L-Glutamyl-tRNA(Glu) <=> (S)-4-Amino-5-oxopentanoate. L-Glutamyl-tRNA(Glu) + NADPH + H+ <=> (S)-4-Amino-5-oxopentanoate + tRNA(Glu) + NADP+ (R04109, EC 1.2.1.70). Catalysed by glutamyl-tRNA reductase: 127248229, 127256558.
(S)-4-Amino-5-oxopentanoate <=> 5-Aminolevulinate. 5-Aminolevulinate <=> (S)-4-Amino-5-oxopentanoate (R02272, EC 5.4.3.8). Catalysed by glutamate-1-semialdehyde 2,1-aminomutase: 127264239.
5-Aminolevulinate <=> Porphobilinogen. 2 5-Aminolevulinate <=> Porphobilinogen + 2 H2O (R00036, EC 4.2.1.24). Catalysed by porphobilinogen synthase: 127256970.
Porphobilinogen <=> Hydroxymethylbilane. 4 Porphobilinogen + H2O <=> Hydroxymethylbilane + 4 Ammonia (R00084, EC 2.5.1.61). Catalysed by hydroxymethylbilane synthase: 127254510.
Hydroxymethylbilane <=> Uroporphyrinogen III. Hydroxymethylbilane <=> Uroporphyrinogen III + H2O (R03165, EC 4.2.1.75). Catalysed by uroporphyrinogen-III synthase: 127246774.
Uroporphyrinogen III <=> Precorrin 2. 2 S-Adenosyl-L-methionine + Uroporphyrinogen III <=> 2 S-Adenosyl-L-homocysteine + Precorrin 2 (R03194, EC 2.1.1.107). Catalysed by uroporphyrin-III C-methyltransferase: 127244756.
Isocitrate <=> Glyoxylate. Isocitrate <=> Succinate + Glyoxylate (R00479, EC 4.1.3.1). Catalysed by isocitrate/methylisocitrate lyase: 127265903.
Isocitrate <=> 2-Oxoglutarate. Isocitrate + NAD+ <=> 2-Oxoglutarate + CO2 + NADH + H+ (R00709, EC 1.1.1.41). Catalysed by isocitrate dehydrogenase (NAD+): 127252200, 127253903, 127261211, 127266378.
3-Phospho-D-glycerate <=> 3-Phosphonooxypyruvate. 3-Phospho-D-glycerate + NAD+ <=> 3-Phosphonooxypyruvate + NADH + H+ (R01513, EC 1.1.1.95). Catalysed by D-3-phosphoglycerate dehydrogenase / 2-oxoglutarate reductase: 127241724, 127253714, 127254050, 127260834.
D-Glyceraldehyde 3-phosphate <=> 3-Phospho-D-glycerate. D-Glyceraldehyde 3-phosphate + NADP+ + H2O <=> 3-Phospho-D-glycerate + NADPH + H+ (R01058, EC 1.2.1.9). Catalysed by glyceraldehyde-3-phosphate dehydrogenase (NADP+): 127263605, 127264883.
D-Fructose 6-phosphate <=> D-Fructose 1,6-bisphosphate. Diphosphate + D-Fructose 6-phosphate <=> Orthophosphate + D-Fructose 1,6-bisphosphate (R00764, EC 2.7.1.90). Catalysed by diphosphate-dependent phosphofructokinase: 127247223, 127248371.
D-Ribose 5-phosphate <=> 5-Phospho-alpha-D-ribose 1-diphosphate. ATP + D-Ribose 5-phosphate <=> AMP + 5-Phospho-alpha-D-ribose 1-diphosphate (R01049, EC 2.7.6.1). Catalysed by ribose-phosphate pyrophosphokinase: 127250110, 127261922.
Delta1-Piperideine-2-carboxylate <=> L-Pipecolate. L-Pipecolate + NAD+ <=> Delta1-Piperideine-2-carboxylate + NADH + H+ (R02201, EC 1.5.1.1). Catalysed by 1-piperideine-2-carboxylate/1-pyrroline-2-carboxylate reductase [NAD(P)H]: 127244728.
L-Pipecolate <=> (S)-2,3,4,5-Tetrahydropyridine-2-carboxylate. L-Pipecolate + Oxygen <=> (S)-2,3,4,5-Tetrahydropyridine-2-carboxylate + Hydrogen peroxide (R02204, EC 1.5.3.7). Catalysed by sarcosine oxidase / L-pipecolate oxidase: 127255876.
L-2-Aminoadipate 6-semialdehyde <=> L-2-Aminoadipate. L-2-Aminoadipate 6-semialdehyde + NAD+ + H2O <=> L-2-Aminoadipate + NADH + H+ (R03102, EC 1.2.1.31). Catalysed by aldehyde dehydrogenase family 7 member A1: 127240224.
L-2-Aminoadipate 6-semialdehyde <=> L-2-Aminoadipate. L-2-Aminoadipate 6-semialdehyde + NADP+ + H2O <=> L-2-Aminoadipate + NADPH + H+ (R03103, EC 1.2.1.31). Catalysed by aldehyde dehydrogenase family 7 member A1: 127240224.
L-Serine <=> O-Acetyl-L-serine. L-Serine + Acetyl-CoA <=> O-Acetyl-L-serine + CoA (R00586, EC 2.3.1.30). Catalysed by serine O-acetyltransferase: 127249539, 127250032, 127251818, 127254834, 127264793.
Hydrogen sulfide + O-Acetyl-L-serine <=> Acetate + L-Cysteine. O-Acetyl-L-serine + Hydrogen sulfide <=> L-Cysteine + Acetate (R00897, EC 2.5.1.47). Catalysed by cysteine synthase: 127242601, 127247504, 127249011, 127249329, 127266528; L-3-cyanoalanine synthase/ cysteine synthase: 127262616.
L-Serine <=> 5,10-Methylenetetrahydromethanopterin. L-Serine + 5,6,7,8-Tetrahydromethanopterin <=> 5,10-Methylenetetrahydromethanopterin + Glycine + H2O (R09099, EC 2.1.2.1). Catalysed by glycine hydroxymethyltransferase: 127243527, 127248353, 127249197, 127260930, 127261064, 127262296.
2-Phospho-D-glycerate <=> 3-Phospho-D-glycerate (R01518, EC 5.4.2.11, 5.4.2.12). Catalysed by 2,3-bisphosphoglycerate-dependent phosphoglycerate mutase: 127242526; 2,3-bisphosphoglycerate-independent phosphoglycerate mutase: 127240708, 127265945; 2,3-bisphosphoglycerate-dependent phosphoglycerate mutase: 127257921.
alpha-D-Glucose 6-phosphate <=> beta-D-Fructose 6-phosphate (R02740, EC 5.3.1.9). Catalysed by glucose-6-phosphate isomerase: 127248280, 127258157.
Homogentisate <=> 4-Maleylacetoacetate. Homogentisate + Oxygen <=> 4-Maleylacetoacetate (R02519, EC 1.13.11.5). Catalysed by homogentisate 1,2-dioxygenase: 127266136.
4-Maleylacetoacetate <=> 4-Fumarylacetoacetate (R03181, EC 5.2.1.2). Catalysed by maleylacetoacetate isomerase: 127261400.
3-Fumarylpyruvate <=> Fumarate + Pyruvate. 3-Fumarylpyruvate + H2O <=> Fumarate + Pyruvate (R01085, EC 3.7.1.5). Catalysed by acylpyruvate hydrolase: 127266608.
Formate <=> CO2. Formate + NAD+ <=> H+ + CO2 + NADH (R00519, EC 1.17.1.9). Catalysed by formate dehydrogenase: 127257958.
S-(Hydroxymethyl)glutathione <=> S-Formylglutathione. S-(Hydroxymethyl)glutathione + NAD+ <=> S-Formylglutathione + NADH + H+ (R06983, EC 1.1.1.284). Catalysed by S-(hydroxymethyl)glutathione dehydrogenase / alcohol dehydrogenase: 127247919, 127248314, 127256018, 127257035, 127257508, 127258759, 127259973.
S-Formylglutathione <=> Formate. S-Formylglutathione + H2O <=> Formate + Glutathione (R00527, EC 3.1.2.12). Catalysed by S-formylglutathione hydrolase: 127256665.
D-Gluconic acid <=> 6-Phospho-D-gluconate. ATP + D-Gluconic acid <=> ADP + 6-Phospho-D-gluconate (R01737, EC 2.7.1.12). Catalysed by gluconokinase: 127247331.
L-Aspartate 4-semialdehyde <=> (2S,4S)-4-Hydroxy-2,3,4,5-tetrahydrodipicolinate. L-Aspartate 4-semialdehyde + Pyruvate <=> (2S,4S)-4-Hydroxy-2,3,4,5-tetrahydrodipicolinate + H2O (R10147, EC 4.3.3.7). Catalysed by 4-hydroxy-tetrahydrodipicolinate synthase: 127253625.
Xanthine <=> Urate. Xanthine + NAD+ + H2O <=> Urate + NADH + H+ (R02103, EC 1.17.1.4). Catalysed by xanthine dehydrogenase/oxidase: 127259147, 127259152.
Urate <=> 5-Hydroxyisourate. Urate + Oxygen + H2O <=> 5-Hydroxyisourate + Hydrogen peroxide (R02106, EC 1.7.3.3). Catalysed by urate oxidase: 127259913.
(S)-Allantoin <=> Allantoate. (S)-Allantoin + H2O <=> Allantoate (R02425, EC 3.5.2.5). Catalysed by allantoinase: 127247864.
Urea <=> HCO3- + Ammonia. Urea + 2 H2O <=> HCO3- + 2 Ammonia (R13420, EC 3.5.1.5). Catalysed by urease: 127245254.
Ammonia <=> L-Glutamine. ATP + L-Glutamate + Ammonia <=> ADP + Orthophosphate + L-Glutamine (R00253, EC 6.3.1.2). Catalysed by glutamine synthetase: 127240553, 127241907, 127248731, 127249137, 127260288, 127263064.
(S)-Ureidoglycolate <=> Ammonia + CO2. (S)-Ureidoglycolate + H2O <=> Glyoxylate + 2 Ammonia + CO2 (R00469, EC 3.5.1.116). Catalysed by ureidoglycolate amidohydrolase: 127266419.
Allantoate <=> (S)-Ureidoglycine. Allantoate + H2O <=> (S)-Ureidoglycine + Ammonia + CO2 (R02423, EC 3.5.3.9). Catalysed by allantoate deiminase: 127247860.
(S)-Ureidoglycine <=> (S)-Ureidoglycolate. (S)-Ureidoglycine + H2O <=> (S)-Ureidoglycolate + Ammonia (R05554, EC 3.5.3.26). Catalysed by (S)-ureidoglycine aminohydrolase: 127253763.
1,3,7-Trimethyluric acid <=> 3,6,8-Trimethylallantoin. 1,3,7-Trimethyluric acid + Oxygen + 2 H2O <=> 3,6,8-Trimethylallantoin + CO2 + Hydrogen peroxide (R07981, EC 1.7.3.3). Catalysed by urate oxidase: 127259913.
Acrylic acid <=> Acrylamide. Acrylic acid + Ammonia <=> Acrylamide + H2O (R05551, EC 3.5.1.4). Catalysed by amidase: 127244948, 127253297, 127261947.
Sulfate <=> Adenylyl sulfate. ADP + Sulfate <=> Orthophosphate + Adenylyl sulfate (R00530, EC 2.7.7.5). Catalysed by sulfate adenylyltransferase (ADP) / adenylylsulfatase: 127243413.
3'-Phosphoadenylyl sulfate <=> Adenylyl sulfate. 3'-Phosphoadenylyl sulfate + H2O <=> Adenylyl sulfate + Orthophosphate (R00508, EC 3.1.3.7). Catalysed by 3'(2'), 5'-bisphosphate nucleotidase: 127247589, 127249580, 127254104; 3'(2'), 5'-bisphosphate nucleotidase / inositol polyphosphate 1-phosphatase: 127248797.
Sulfite <=> Sulfate. Sulfite + Oxygen + H2O <=> Sulfate + Hydrogen peroxide (R00533, EC 1.8.3.1). Catalysed by sulfite oxidase: 127258178.
Sulfite <=> Adenylyl sulfate. AMP + Sulfite + Glutathione disulfide <=> Adenylyl sulfate + 2 Glutathione (R05717, EC 1.8.4.9). Catalysed by adenylyl-sulfate reductase (glutathione): 127253284, 127254262.
S-Sulfanylglutathione <=> Sulfite. S-Sulfanylglutathione + Oxygen + H2O <=> Glutathione + Sulfite (R08678, EC 1.13.11.18). Catalysed by sulfur dioxygenase: 127241878, 127265806.
Methanethiol <=> Hydrogen sulfide. Methanethiol + Oxygen + H2O <=> Hydrogen sulfide + Formaldehyde + Hydrogen peroxide (R01851, EC 1.8.3.4). Catalysed by methanethiol oxidase: 127249107.
Thiosulfate <=> Sulfite. Thiosulfate + Cyanide ion <=> Sulfite + Thiocyanate (R01931, EC 2.8.1.1). Catalysed by thiosulfate/3-mercaptopyruvate sulfurtransferase: 127247200, 127254709.
D-Glucose 1-phosphate <=> UDP-glucose. UTP + D-Glucose 1-phosphate <=> Diphosphate + UDP-glucose (R00289, EC 2.7.7.64, 2.7.7.9). Catalysed by UTP--glucose-1-phosphate uridylyltransferase: 127242274, 127251637, 127262606; UDP-sugar pyrophosphorylase: 127246463.
UDP-glucose <=> UDP-glucuronate. UDP-glucose + H2O + 2 NAD+ <=> UDP-glucuronate + 2 NADH + 2 H+ (R00286, EC 1.1.1.22). Catalysed by UDPglucose 6-dehydrogenase: 127240630, 127244438, 127258454, 127262847.
O-Phospho-L-serine <=> L-Serine. O-Phospho-L-serine + H2O <=> L-Serine + Orthophosphate (R00582, EC 3.1.3.3). Catalysed by phosphoserine phosphatase: 127241590.
Ethanol <=> Acetaldehyde. Ethanol + NADP+ <=> Acetaldehyde + NADPH + H+ (R00746, EC 1.1.1.2). Catalysed by alcohol dehydrogenase (NADP+): 127251026, 127252004, 127252007, 127252008.
Ethanol <=> Acetaldehyde. Ethanol + NAD+ <=> Acetaldehyde + NADH + H+ (R00754, EC 1.1.1.1). Catalysed by S-(hydroxymethyl)glutathione dehydrogenase / alcohol dehydrogenase: 127247919, 127248314, 127256018, 127257035, 127257508, 127258759, 127259973; alcohol dehydrogenase class-P: 127240439, 127246455, 127250358, 127250359, 127255204, 127264209, 127265256.
D-Fructose 1-phosphate <=> Glycerone phosphate. D-Fructose 1-phosphate <=> Glycerone phosphate + D-Glyceraldehyde (R02568, EC 4.1.2.13). Catalysed by fructose-bisphosphate aldolase, class I: 127242385, 127249507, 127250802, 127251692, 127260977, 127263463.
alpha-D-Glucose <=> beta-D-Glucose (R01602, EC 5.1.3.3). Catalysed by aldose 1-epimerase: 127243446, 127243636, 127246147.
beta-D-Glucose <=> beta-D-Glucose 6-phosphate. ATP + beta-D-Glucose <=> ADP + beta-D-Glucose 6-phosphate (R01600, EC 2.7.1.1). Catalysed by hexokinase: 127239231, 127243661, 127244089, 127251511, 127258681, 127260130.
alpha-D-Glucose <=> alpha-D-Glucose 6-phosphate. ATP + alpha-D-Glucose <=> ADP + alpha-D-Glucose 6-phosphate (R01786, EC 2.7.1.1). Catalysed by hexokinase: 127239231, 127243661, 127244089, 127251511, 127258681, 127260130.
D-Glucose 1-phosphate <=> alpha-D-Glucose 6-phosphate (R00959, EC 5.4.2.2). Catalysed by phosphoglucomutase: 127245917, 127260998.
Benzoyl phosphate <=> Benzoate. Benzoyl phosphate + H2O <=> Benzoate + Orthophosphate (R01421, EC 3.6.1.7). Catalysed by acylphosphatase: 127239534.
D-Glucuronate <=> D-Glucuronate 1-phosphate. ATP + D-Glucuronate <=> ADP + D-Glucuronate 1-phosphate (R01476, EC 2.7.1.43). Catalysed by glucuronokinase: 127258576.
D-Glucuronate 1-phosphate <=> UDP-glucuronate. UTP + D-Glucuronate 1-phosphate <=> Diphosphate + UDP-glucuronate (R01381, EC 2.7.7.64). Catalysed by UDP-sugar pyrophosphorylase: 127246463.
Pyridoxine <=> Pyridoxal. Pyridoxine + NADP+ <=> Pyridoxal + NADPH + H+ (R01708, EC 1.1.1.65). Catalysed by pyridoxine 4-dehydrogenase: 127256198.
Pyridoxamine <=> Pyridoxal. Pyridoxamine + H2O + Oxygen <=> Pyridoxal + Ammonia + Hydrogen peroxide (R01710, EC 1.4.3.5). Catalysed by pyridoxamine 5'-phosphate oxidase: 127261358; pyridoxal 5'-phosphate synthase / NAD(P)H-hydrate epimerase: 127255256.
Pyridoxine <=> Pyridoxal. Pyridoxine + Oxygen <=> Pyridoxal + Hydrogen peroxide (R01711, EC 1.4.3.5). Catalysed by pyridoxamine 5'-phosphate oxidase: 127261358; pyridoxal 5'-phosphate synthase / NAD(P)H-hydrate epimerase: 127255256.
L-Homoserine <=> O-Phospho-L-homoserine. ATP + L-Homoserine <=> ADP + O-Phospho-L-homoserine (R01771, EC 2.7.1.39). Catalysed by homoserine kinase: 127246519.
O-Phospho-L-homoserine <=> L-Threonine. O-Phospho-L-homoserine + H2O <=> L-Threonine + Orthophosphate (R01466, EC 4.2.3.1). Catalysed by threonine synthase: 127254707.
L-Threonine <=> Glycine. L-Threonine <=> Glycine + Acetaldehyde (R00751, EC 4.1.2.48). Catalysed by threonine aldolase: 127241688.
L-Homoserine <=> L-Aspartate 4-semialdehyde. L-Homoserine + NAD+ <=> L-Aspartate 4-semialdehyde + NADH + H+ (R01773, EC 1.1.1.3). Catalysed by bifunctional aspartokinase / homoserine dehydrogenase 1: 127256971.
L-Homoserine <=> L-Aspartate 4-semialdehyde. L-Homoserine + NADP+ <=> L-Aspartate 4-semialdehyde + NADPH + H+ (R01775, EC 1.1.1.3). Catalysed by bifunctional aspartokinase / homoserine dehydrogenase 1: 127256971.
Pectin <=> Pectate. Pectin + n H2O <=> n Methanol + Pectate (R02362, EC 3.1.1.11). Catalysed by pectinesterase: 127239757, 127239806, 127240715, 127245938, 127246539, 127246734, 127247141, 127247365, 127249281, 127249575, 127249707, 127250177, 127250178, 127251854, 127253204, 127253550, 127253785, 127256063, 127256064, 127256065, 127256066, 127259109, 127259111, 127259491, 127259492, 127259713, 127259894, 127260448, 127261029, 127262867, 127264016, 127264734, 127265237, 127266337, 127266589.
Pectate <=> Digalacturonate. Pectate + H2O <=> Digalacturonate + Pectate (R02360, EC 3.2.1.15). Catalysed by polygalacturonase: 127242589, 127242663, 127242670, 127242689, 127242691, 127243506, 127246525, 127251378, 127251538, 127254402, 127254403, 127257973, 127259654, 127261016, 127262838, 127262901.
Digalacturonate <=> D-Galacturonate. Digalacturonate + H2O <=> 2 D-Galacturonate (R07413, EC 3.2.1.67). Catalysed by galacturan 1,4-alpha-galacturonidase: 127247047, 127247083, 127247096, 127249581, 127257698, 127259064, 127260866, 127265866, 127265884, 127266483, 127266536.
Pectate <=> 4-(4-Deoxy-alpha-D-gluc-4-enuronosyl)-D-galacturonate. Pectate <=> 4-(4-Deoxy-alpha-D-gluc-4-enuronosyl)-D-galacturonate + Pectate (R02361, EC 4.2.2.2). Catalysed by pectate lyase: 127241549, 127241912, 127242062, 127242754, 127244105, 127245091, 127246054, 127248143, 127249022, 127250722, 127250875, 127250983, 127251313, 127252913, 127252969, 127253123, 127253152, 127254298, 127254646, 127255274, 127257898, 127258779, 127259477, 127260625, 127263981.
(S)-Lactate <=> Pyruvate. (S)-Lactate + NAD+ <=> Pyruvate + NADH + H+ (R00703, EC 1.1.1.27). Catalysed by L-lactate dehydrogenase: 127240703.
6-Hydroxyhexanoic acid <=> Adipate semialdehyde. 6-Hydroxyhexanoic acid + NADP+ <=> Adipate semialdehyde + NADPH + H+ (R05231, EC 1.1.1.2). Catalysed by alcohol dehydrogenase (NADP+): 127251026, 127252004, 127252007, 127252008.
LL-2,6-Diaminoheptanedioate <=> meso-2,6-Diaminoheptanedioate (R02735, EC 5.1.1.7). Catalysed by diaminopimelate epimerase: 127251114.
meso-2,6-Diaminoheptanedioate <=> L-Lysine. meso-2,6-Diaminoheptanedioate <=> L-Lysine + CO2 (R00451, EC 4.1.1.20). Catalysed by diaminopimelate decarboxylase: 127243850.
3-Hydroxy-3-(4-methylpent-3-en-1-yl)glutaryl-CoA <=> 7-Methyl-3-oxo-6-octenoyl-CoA. 3-Hydroxy-3-(4-methylpent-3-en-1-yl)glutaryl-CoA <=> 7-Methyl-3-oxo-6-octenoyl-CoA + Acetate (R08090, EC 4.1.3.4). Catalysed by hydroxymethylglutaryl-CoA lyase: 127253871, 127265068.
(2E)-5-Methylhexa-2,4-dienoyl-CoA <=> 3-Hydroxy-5-methylhex-4-enoyl-CoA. (2E)-5-Methylhexa-2,4-dienoyl-CoA + H2O <=> 3-Hydroxy-5-methylhex-4-enoyl-CoA (R08093, EC 4.2.1.17). Catalysed by enoyl-CoA hydratase: 127249103.
O-Phospho-L-serine <=> 3-Phosphonooxypyruvate. O-Phospho-L-serine + 2-Oxoglutarate <=> 3-Phosphonooxypyruvate + L-Glutamate (R04173, EC 2.6.1.52). Catalysed by phosphoserine aminotransferase: 127242468, 127253067.
2,3,4,5-Tetrahydrodipicolinate <=> (2S,4S)-4-Hydroxy-2,3,4,5-tetrahydrodipicolinate. 2,3,4,5-Tetrahydrodipicolinate + NAD+ + H2O <=> (2S,4S)-4-Hydroxy-2,3,4,5-tetrahydrodipicolinate + NADH + H+ (R04198, EC 1.17.1.8). Catalysed by 4-hydroxy-tetrahydrodipicolinate reductase: 127247696.
2,3,4,5-Tetrahydrodipicolinate <=> (2S,4S)-4-Hydroxy-2,3,4,5-tetrahydrodipicolinate. 2,3,4,5-Tetrahydrodipicolinate + NADP+ + H2O <=> (2S,4S)-4-Hydroxy-2,3,4,5-tetrahydrodipicolinate + NADPH + H+ (R04199, EC 1.17.1.8). Catalysed by 4-hydroxy-tetrahydrodipicolinate reductase: 127247696.
Chloroacetaldehyde <=> Chloroacetic acid. Chloroacetaldehyde + NAD+ + H2O <=> Chloroacetic acid + NADH + H+ (R05286, EC 1.2.1.3). Catalysed by aldehyde dehydrogenase (NAD+): 127242822, 127246638, 127248543, 127248550, 127249101, 127255186, 127257148, 127259134, 127261724.
trans-3-Chloro-2-propene-1-ol <=> trans-3-Chloroallyl aldehyde. trans-3-Chloro-2-propene-1-ol + NAD+ <=> trans-3-Chloroallyl aldehyde + NADH + H+ (R05233, EC 1.1.1.1). Catalysed by S-(hydroxymethyl)glutathione dehydrogenase / alcohol dehydrogenase: 127247919, 127248314, 127256018, 127257035, 127257508, 127258759, 127259973.
trans-3-Chloroallyl aldehyde <=> trans-3-Chloroacrylic acid. trans-3-Chloroallyl aldehyde + H2O <=> trans-3-Chloroacrylic acid + 2 H+ (R05237, EC 1.2.1.3). Catalysed by aldehyde dehydrogenase (NAD+): 127242822, 127246638, 127248543, 127248550, 127249101, 127255186, 127257148, 127259134, 127261724.
cis-3-Chloro-2-propene-1-ol <=> cis-3-Chloroallyl aldehyde. cis-3-Chloro-2-propene-1-ol + NAD+ <=> cis-3-Chloroallyl aldehyde + NADH + H+ (R05234, EC 1.1.1.1). Catalysed by S-(hydroxymethyl)glutathione dehydrogenase / alcohol dehydrogenase: 127247919, 127248314, 127256018, 127257035, 127257508, 127258759, 127259973.
cis-3-Chloroallyl aldehyde <=> cis-3-Chloroacrylic acid. cis-3-Chloroallyl aldehyde + H2O <=> cis-3-Chloroacrylic acid + 2 H+ (R05238, EC 1.2.1.3). Catalysed by aldehyde dehydrogenase (NAD+): 127242822, 127246638, 127248543, 127248550, 127249101, 127255186, 127257148, 127259134, 127261724.
1-Hydroxymethylnaphthalene <=> 1-Naphthaldehyde. 1-Hydroxymethylnaphthalene + NAD+ <=> 1-Naphthaldehyde + NADH + H+ (R06917, EC 1.1.1.1). Catalysed by S-(hydroxymethyl)glutathione dehydrogenase / alcohol dehydrogenase: 127247919, 127248314, 127256018, 127257035, 127257508, 127258759, 127259973.
(2-Naphthyl)methanol <=> 2-Naphthaldehyde. (2-Naphthyl)methanol + NAD+ <=> 2-Naphthaldehyde + NADH + H+ (R06927, EC 1.1.1.1). Catalysed by S-(hydroxymethyl)glutathione dehydrogenase / alcohol dehydrogenase: 127247919, 127248314, 127256018, 127257035, 127257508, 127258759, 127259973.
2-Phenylacetamide <=> Phenylacetic acid. 2-Phenylacetamide + H2O <=> Phenylacetic acid + Ammonia (R02540, EC 3.5.1.4). Catalysed by amidase: 127244948, 127253297, 127261947.
Benzamide <=> Benzoate. Benzamide + H2O <=> Benzoate + Ammonia (R05590, EC 3.5.1.4). Catalysed by amidase: 127244948, 127253297, 127261947.
(R)-Lactate <=> Methylglyoxal. (R)-Lactate <=> Methylglyoxal + H2O (R09796, EC 4.2.1.130). Catalysed by D-lactate dehydratase: 127262422.

[Other genes on the map]
127243205: probable isoprenylcysteine alpha-carbonyl methylesterase ICMEL2 isoform X1 [K15889; EC 3.1.1.-]
127264122: isoprenylcysteine alpha-carbonyl methylesterase ICME-like [K15889; EC 3.1.1.-]

[Modules complete in this genome]
Pentose phosphate pathway (Pentose phosphate cycle) (M00004)
Pentose phosphate pathway, oxidative phase, glucose-6P => ribulose-5P (M00006)
Pentose phosphate pathway, non-oxidative phase, fructose-6P => ribose-5P (M00007)
C4-dicarboxylic acid cycle, phosphoenolpyruvate carboxykinase type (M00170)
C4-dicarboxylic acid cycle, NAD - malic enzyme type (M00171)
C4-dicarboxylic acid cycle, NADP - malic enzyme type (M00172)
Assimilatory nitrate reduction, nitrate => ammonia (M00531)
CAM (Crassulacean acid metabolism), dark (M00168)
Reductive pentose phosphate cycle (Calvin cycle) (M00165)
CAM (Crassulacean acid metabolism), light (M00169)
